727.532 (emmamglass/ProbioticsAndWomensHealth): Phenylalanine, tyrosine and tryptophan biosynthesis
Organism: Haemophilus influenzae
18 reactions and 21 genes.
The model file names no subsystems; reactions are grouped by the subsystem or pathway that their identifiers have in BiGG, VMH, KEGG or MetaCyc, so a group may be only a fragment of its pathway.
The model names genes by KEGG entries, such as hit:NTHI0862. These are probably homologs, not this organism's own genes.

reaction | equation | compartment | EC | gene rule | PMID
Shikimate 5-Dehydrogenase | Shikimate + NADP <-> 3-Dehydroshikimate + NADPH + H+ | cytosol | 1.1.1.25, 1.1.1.282 | hit:NTHI0862 or hiw:NTHI477_01756 | -
3-DEHYDROQUINATE-DEHYDRATASE-RXN | 5-Dehydroquinate <-> H2O + 3-Dehydroshikimate | cytosol | 4.2.1.10 | hiw:NTHI477_00738 | -
L-Arogenate hydro-lyase (decarboxylating) | Pretyrosine + H+ -> H2O + CO2 + L-Phenylalanine | cytosol | 4.2.1.51, 4.2.1.91 | acio:EAG14_12045 or hiw:NTHI477_00592 or smac:SMDB11_3702 | -
Dahpsyn-Rxn.N | H2O + Phosphoenolpyruvate + D-Erythrose4-phosphate -> DAHP + Phosphate | cytosol | 2.5.1.54, 4.1.2.15 | hit:NTHI1587 | -
3-Dehydroquinate-Synthase-Rxn.D | DAHP -> Phosphate + 5-Dehydroquinate | cytosol | 4.2.3.4 | hiw:NTHI477_01240 | -
ATP:shikimate 3-phosphotransferase | ATP + Shikimate <-> ADP + H+ + 3-phosphoshikimate | cytosol | 2.7.1.71 | hit:NTHI0305 | -
3-Phosphoshikimate 1-Carboxyvinyltransferase | 3-phosphoshikimate + Phosphoenolpyruvate -> Phosphate + 5-O--1-Carboxyvinyl-3-phosphoshikimate | cytosol | 2.5.1.19 | hiw:NTHI477_00069 | -
Chorismate Synthase | 5-O--1-Carboxyvinyl-3-phosphoshikimate -> Phosphate + Chorismate | cytosol | 4.2.3.5 | clap:NCTC11466_01257 or hih:NF38_04445 | -
ANS | L-Glutamine + Chorismate -> Pyruvate + L-Glutamate + H+ + Anthranilate | cytosol | 4.1.3.27 | hiw:NTHI477_00271 or hiw:NTHI477_00272 | -
ANPRT | Anthranilate + PRPP -> N-5-phosphoribosyl-anthranilate + PPi + H+ | cytosol | 2.4.2.18 | hiw:NTHI477_00269 or daa:AKL17_1428 | -
Pra Isomerase | N-5-phosphoribosyl-anthranilate <-> 1-(2-carboxyphenylamino)-1-deoxyribulose 5-phosphate | cytosol | 5.3.1.24 | hiw:NTHI477_00268 | -
1-(2-Carboxyphenylamino)-1-deoxy-D-ribulose-5-phosphate | 1-(2-carboxyphenylamino)-1-deoxyribulose 5-phosphate + H+ -> H2O + CO2 + Indoleglycerol phosphate | cytosol | 4.1.1.48 | hiw:NTHI477_00268 | -
(1S,2R)-1-C-(Indol-3-Yl)Glycerol 3-Phosphate D-Glyceraldehyde-3-Phosphate-Lyase | Indoleglycerol phosphate <-> Glyceraldehyde3-phosphate + indol | cytosol | 4.1.2.8, 4.2.1.20 | err:DVR09_11180 or hiw:NTHI477_00211 or hiw:NTHI477_00210 | -
L-Serine hydro-lyase (adding indoleglycerol-phosphate) | L-Serine + indol -> L-Tryptophan + H2O | cytosol | 4.2.1.122, 4.2.1.20 | err:DVR09_11180 or hiw:NTHI477_00211 or hiw:NTHI477_00210 | -
Chorismate Pyruvate-Lyase (Amino-Accepting; Anthranilate-Forming) | NH3 + Chorismate -> H2O + Pyruvate + H+ + Anthranilate | cytosol | 4.1.3.27 | hiw:NTHI477_00271 or hiw:NTHI477_00272 | -
Chorismate Mutase | Chorismate -> Prephenate | cytosol | 5.4.99.5 | hiw:NTHI477_00592 or hiw:NTHI477_00329 | -
Prephenate Dehydratase | Prephenate + H+ -> H2O + CO2 + Phenylpyruvate | cytosol | 4.2.1.51, 4.2.1.91 | acio:EAG14_12045 or hiw:NTHI477_00592 or smac:SMDB11_3702 | -
Prephenate Dehydrogenase | NAD + Prephenate -> NADH + CO2 + p-hydroxyphenylpyruvate | cytosol | 1.3.1.12 | hiw:NTHI477_00329 | -

Genes: hiw:NTHI477_00269, daa:AKL17_1428, err:DVR09_11180, hiw:NTHI477_00211, hiw:NTHI477_00210, hit:NTHI0862, hiw:NTHI477_01756, acio:EAG14_12045, hiw:NTHI477_00592, smac:SMDB11_3702, hiw:NTHI477_00271, hiw:NTHI477_00272, hiw:NTHI477_00268, hiw:NTHI477_00738, hit:NTHI1587, clap:NCTC11466_01257, hih:NF38_04445, hiw:NTHI477_00329, hiw:NTHI477_00069, hiw:NTHI477_01240, hit:NTHI0305